One subsystem of FNED7-bin-6_model_KBase_model (celawson87/reverseEcology), a genome-scale metabolic model of an organism or community that the file does not name: 7 reactions and 5 genes.
The model file names no subsystems; reactions are grouped by the subsystem or pathway that their identifiers have in BiGG, VMH, KEGG or MetaCyc, so a group may be only a fragment of its pathway.

- ATP + L-Lysine + UDP-N-acetylmuramoyl-L-alanyl-D-glutamate ⇌ ADP + Phosphate + H+ + UDP-N-acetylmuramoyl-L-alanyl-D-glutamyl-L-lysine in the cytosol_0. UDP N acetylmuramoyl L alanyl D glutamate L lysine gamma ligase ADP forming (EC 6.3.2.7), encoded by FNED7-bin-6.genome.CDS.1565.
- H2O + Bactoprenyl diphosphate → Phosphate + 2 H+ + Undecaprenylphosphate in the cytosol_0. Undecaprenyl-diphosphate phosphohydrolase (EC 3.6.1.27), encoded by FNED7-bin-6.genome.CDS.1439.
- Undecaprenylphosphate + UDPMurAc(oyl-L-Ala-D-gamma-Glu-L-Lys-D-Ala-D-Ala) ⇌ UMP + MurAc(oyl-L-Ala-D-gamma-Glu-L-Lys-D-Ala-D-Ala)-diphospho- undecaprenol in the cytosol_0. UDPMurAcoyl L Ala D gamma Glu L Lys D Ala D Ala undecaprenyl phosphate phospho N acetylmuramoyl pentapeptide transferase (EC 2.7.8.13), encoded by FNED7-bin-6.genome.CDS.1730.
- Undecaprenylphosphate + UDP-N-acetylmuramoyl-L-alanyl-D-glutamyl-6-carboxy-L-lysyl-D-alanyl- D-alanine ⇌ UMP + Undecaprenyl-diphospho-N-acetylmuramoyl-L-alanyl-D-glutamyl-meso-2-6-diaminopimeloyl-D-alanyl-D-alanine in the cytosol_0. UDP N acetylmuramoyl L alanyl gamma D glutamyl meso 2 6 diaminopimeloyl D alanyl D alanine undecaprenyl phosphate phospho N acetylmuramoyl pentapeptide transferase (EC 2.7.8.13), encoded by FNED7-bin-6.genome.CDS.1730.
- UDP-N-acetylglucosamine + Undecaprenyl-diphospho-N-acetylmuramoyl-L-alanyl-D-glutamyl-meso-2-6-diaminopimeloyl-D-alanyl-D-alanine ⇌ UDP + Undecaprenyl-diphospho-N-acetylmuramoyl--N-acetylglucosamine-L-ala-D-glu-meso-2-6-diaminopimeloyl-D-ala-D-ala in the cytosol_0. UDP N acetyl D glucosamine undecaprenyl diphospho N acetylmuramoyl L alanyl gamma D glutamyl meso 2 6 diaminopimeloyl D alanyl D alanine 4 beta N acetylglucosaminlytransferase (EC 2.4.1.227), encoded by FNED7-bin-6.genome.CDS.1727.
- UDP-N-acetylglucosamine + MurAc(oyl-L-Ala-D-gamma-Glu-L-Lys-D-Ala-D-Ala)-diphospho- undecaprenol ⇌ UDP + Undecaprenyl-diphospho-N-acetylmuramoyl-(N-acetylglucosamine)-L-alanyl-gamma-D-glutamyl-L-lysyl-D-alanyl-D-alanine in the cytosol_0. UDP N acetyl D glucosamine N acetyl alpha D muramyloyl L Ala gamma D Glu L Lys D Ala D Ala diphosphoundecaprenol 4 beta N acetylglucosaminlytransferase (EC 2.4.1.227), encoded by FNED7-bin-6.genome.CDS.1727.
- ATP + NH3 + Undecaprenyl-diphospho-N-acetylmuramoyl-(N-acetylglucosamine)-L-alanyl-gamma-D-glutamyl-L-lysyl-D-alanyl-D-alanine → ADP + Phosphate + H+ + Undecaprenyl-diphospho-N-acetylmuramoyl-(N-acetylglucosamine)-L-alanyl-D-isoglutaminyl-L-lysyl-D-alanyl-D-alanine in the cytosol_0. Undecaprenyl diphospho N acetylmuramoyl N acetylglucosamine L alanyl gamma D glutamyl L lysyl D alanyl D alanine ammonia ligase ADP forming (EC 6.3.5.-), encoded by FNED7-bin-6.genome.CDS.1828.

Genes: FNED7-bin-6.genome.CDS.1727, FNED7-bin-6.genome.CDS.1730, FNED7-bin-6.genome.CDS.1565, FNED7-bin-6.genome.CDS.1828, FNED7-bin-6.genome.CDS.1439

Subsystem: Peptidoglycan biosynthesis